Amino Sugar and Nucleotide Sugar Metabolism II (SMP0426928)

Organism: Escherichia coli O111:H- str. 11128
Category: Metabolite Pathway / Metabolic

Summary:
The synthesis of amino sugars and nucleotide sugars starts with the phosphorylation of N-Acetylmuramic acid (MurNac) through its transport from the periplasmic space to the cytoplasm. Once in the cytoplasm, MurNac and water undergo a reversible reaction through a N-acetylmuramic acid 6-phosphate etherase, producing a D-lactic acid and N-Acetyl-D-Glucosamine 6-phosphate. This latter compound can also be introduced into the cytoplasm through a phosphorylating PTS permase in the inner membrane that allows for the transport of N-Acetyl-D-glucosamine from the periplasmic space. N-Acetyl-D-Glucosamine 6-phosphate can also be obtained from chitin dependent reactions. Chitin is hydrated through a bifunctional chitinase to produce chitobiose. This in turn gets hydrated by a beta-hexosaminidase to produce N-acetyl-D-glucosamine. The latter undergoes an atp dependent phosphorylation leading to the production of N-Acetyl-D-Glucosamine 6-phosphate. N-Acetyl-D-Glucosamine 6-phosphate is then be deacetylated in order to produce Glucosamine 6-phosphate through a N-acetylglucosamine-6-phosphate deacetylase. This compound can either be isomerized or deaminated into Beta-D-fructofuranose 6-phosphate through a glucosamine-fructose-6-phosphate aminotransferase and a glucosamine-6-phosphate deaminase respectively. Glucosamine 6-phosphate undergoes a reversible reaction to glucosamine 1 phosphate through a phosphoglucosamine mutase. This compound is then acetylated through a bifunctional protein glmU to produce a N-Acetyl glucosamine 1-phosphate. N-Acetyl glucosamine 1-phosphate enters the nucleotide sugar synthesis by reacting with UTP and hydrogen ion through a bifunctional protein glmU releasing pyrophosphate and a Uridine diphosphate-N-acetylglucosamine.This compound can either be isomerized into a UDP-N-acetyl-D-mannosamine or undergo a reaction with phosphoenolpyruvic acid through UDP-N-acetylglucosamine 1-carboxyvinyltransferase releasing a phosphate and a UDP-N-Acetyl-alpha-D-glucosamine-enolpyruvate. UDP-N-acetyl-D-mannosamine undergoes a NAD dependent dehydrogenation through a UDP-N-acetyl-D-mannosamine dehydrogenase, releasing NADH, a hydrogen ion and a UDP-N-Acetyl-alpha-D-mannosaminuronate, This compound is then used in the production of enterobacterial common antigens. UDP-N-Acetyl-alpha-D-glucosamine-enolpyruvate is reduced through a NADPH dependent UDP-N-acetylenolpyruvoylglucosamine reductase, releasing a NADP and a UDP-N-acetyl-alpha-D-muramate. This compound is involved in the D-glutamine and D-glutamate metabolism.

References:
PMID 1530890, PMID 14702039